Phenylalanine, tyrosine and tryptophan biosynthesis in Bacteroides uniformis
Subsystem of Bacteroides_uniformis (ChildrenGutMicrobialGEMs), a genome-scale metabolic model of Bacteroides uniformis. It holds 17 reactions.

reaction | equation | compartment | EC | gene rule | PMID
rxn01332: Phosphoenolpyruvate:D-erythrose-4-phosphate | H2O + Phosphoenolpyruvate + D-Erythrose4-phosphate -> H+ + DAHP + Phosphate | cyrosol | 2.5.1.54 | - | -
rxn02212: 2-Dehydro-3-deoxy-D-arabino-heptonate 7-phosphate phosphate-lyase | DAHP -> H+ + 5-Dehydroquinate + Phosphate | cyrosol | 4.2.3.4 | - | -
rxn02213: 3-Dehydroquinate hydro-lyase | 5-Dehydroquinate -> H2O + 3-Dehydroshikimate | cyrosol | 4.2.1.10 | - | -
rxn01740: Shikimate:NADP+ 5-oxidoreductase | NADP + Shikimate <-> H+ + NADPH + 3-Dehydroshikimate | cyrosol | 1.1.1.25 | - | -
rxn02507: 1-(2-Carboxyphenylamino)-1-deoxy-D-ribulose-5-phosphate | H+ + 1-(2-carboxyphenylamino)-1-deoxyribulose 5-phosphate <-> CO2 + H2O + Indoleglycerol phosphate | cyrosol | 4.1.1.48 | - | -
rxn01682: (1S,2R)-1-C-(indol-3-yl)glycerol 3-phosphate | Indoleglycerol phosphate <-> Glyceraldehyde3-phosphate + indol | cyrosol | 4.1.2.8 | - | -
rxn00474: L-Serine hydro-lyase (adding indoleglycerol-phosphate) | L-Serine + indol -> H2O + L-Tryptophan | cyrosol | 4.2.1.122 | - | -
rxn01270: L-Aspartate:2-oxoglutarate aminotransferase | Oxaloacetate + Pretyrosine <-> L-Aspartate + Prephenate | cyrosol | 2.6.1.57 | - | -
rxn01000: Prephenate hydro-lyase (decarboxylating) | H+ + Prephenate -> CO2 + H2O + Phenylpyruvate | cyrosol | 4.2.1.51 | - | -
rxn01269: Prephenate:NADP+ oxidoreductase(decarboxylating) | NADP + Prephenate -> CO2 + NADPH + p-hydroxyphenylpyruvate | cyrosol | 1.3.1.13 | - | -
rxn01268: Prephenate:NAD+ oxidoreductase(decarboxylating) | NAD + Prephenate -> CO2 + NADH + p-hydroxyphenylpyruvate | cyrosol | 1.3.1.12 | - | -
rxn01255: 5-O-(1-Carboxyvinyl)-3-phosphoshikimate phosphate-lyase | 5-O--1-Carboxyvinyl-3-phosphoshikimate -> H+ + Phosphate + Chorismate | cyrosol | 4.2.3.5 | - | -
rxn00726: Chorismate pyruvate-lyase (amino-accepting) | NH3 + Chorismate <-> H+ + H2O + Pyruvate + Anthranilate | cyrosol | 4.1.3.27 | - | -
rxn00791: N-(5-Phospho-D-ribosyl)anthranilate:pyrophosphate | PPi + N-5-phosphoribosyl-anthranilate <-> PRPP + Anthranilate | cyrosol | 2.4.2.18 | - | -
rxn00727: Chorismate pyruvate-lyase (amino-accepting) | L-Glutamine + Chorismate -> H+ + Pyruvate + L-Glutamate + Anthranilate | cyrosol | 4.1.3.27 | - | -
rxn01739: ATP:shikimate 3-phosphotransferase | ATP + Shikimate <-> ADP + 3-phosphoshikimate | cyrosol | 2.7.1.71 | - | -
rxn02508: N-(5-Phospho-beta-D-ribosyl)anthranilate ketol-isomerase | 1-(2-carboxyphenylamino)-1-deoxyribulose 5-phosphate -> N-5-phosphoribosyl-anthranilate | cyrosol | 5.3.1.24 | unknown gene | -